One subsystem of AGORA2 Escherichia coli 99 1753, a genome-scale metabolic model of Escherichia coli 99 1753, version 2.01: 33 reactions and 36 genes.

reaction | equation | compartment | EC | gene rule | PMID
3-hydroxycinnamate hydroxylase | 3-hydroxycinnamic acid + proton + Nicotinamide adenine dinucleotide - reduced + O2 → 2,3-dihydroxicinnamic acid + Water + Nicotinamide adenine dinucleotide | cytosol | 1.14.13.- | BB95_RS21070 | -
2,3-dihydroxycinnamate 1,2-dioxygenase | 2,3-dihydroxicinnamic acid + O2 → proton + 2-hydroxy-6-ketononatrienedioate | cytosol | 1.13.11.16 | BB95_RS21065 | -
2-hydroxy-6-ketononotrienedioate hydrolase | Water + 2-hydroxy-6-ketononatrienedioate → Fumarate + proton + 2-Oxopent-4-enoate | cytosol | 3.7.1.14 | BB95_RS21060 | -
2-oxopent-4-enoate hydratase | Water + 2-Oxopent-4-enoate → 4-Hydroxy-2-oxopentanoate | cytosol | 4.2.1.80 | BB95_RS21055 or WP_000160723.1 | -
4-hydroxy-2-oxopentanoate aldolase | 4-Hydroxy-2-oxopentanoate → Acetaldehyde + Pyruvate | cytosol | 4.1.3.39 | (BB95_RS21045 or WP_001013510.1) or (BB95_RS21045 or WP_001013510.1) | -
3-(3-hydroxy-phenyl)propionate hydroxylase | 3-(3-hydroxy-phenyl)propionate + proton + Nicotinamide adenine dinucleotide - reduced + O2 → 3-(2,3-Dihydroxyphenyl)propanoate + Water + Nicotinamide adenine dinucleotide | cytosol | 1.14.13.- | BB95_RS21070 | -
2,3-dihydroxypheylpropionate 1,2-dioxygenase | 3-(2,3-Dihydroxyphenyl)propanoate + O2 → proton + 2-Hydroxy-6-oxonona-2,4-diene-1,9-dioate | cytosol | 1.13.11.16 | BB95_RS21065 | -
2-hydroxy-6-ketonona-2,4-dienedioic acid hydrolase | Water + 2-Hydroxy-6-oxonona-2,4-diene-1,9-dioate → proton + 2-Oxopent-4-enoate + Succinate | cytosol | 3.7.1.- | BB95_RS21060 | -
3-deoxy-D-arabino-heptulosonate 7-phosphate synthetase | D-Erythrose 4-phosphate + Water + Phosphoenolpyruvate → 2-Dehydro-3-deoxy-D-arabino-heptonate 7-phosphate + hydrogenphosphate | cytosol | 4.1.2.15 | unknown genes and (BB95_RS13210 or BB95_RS19110 or BB95_RS08365) | -
3-dehydroquinate synthase | 2-Dehydro-3-deoxy-D-arabino-heptonate 7-phosphate → 3-Dehydroquinate + hydrogenphosphate | cytosol | 4.2.3.4 | WP_000439863.1 or BB95_RS05055 | -
3-dehydroquinate dehydratase, irreversible | 3-Dehydroquinate → 3-Dehydroshikimate + Water | cytosol | 4.2.1.10 | BB95_RS13280 | -
shikimate dehydrogenase | 3-Dehydroshikimate + proton + Nicotinamide adenine dinucleotide phosphate - reduced ⇌ Nicotinamide adenine dinucleotide phosphate + Shikimate | cytosol | 1.1.1.25 | BB95_RS01900 or BB95_RS13285 or WP_000451254.1 or WP_000383479.1 | -
shikimate:NAD+ 3-oxidoreductase | Nicotinamide adenine dinucleotide + Shikimate ⇌ 3-Dehydroshikimate + proton + Nicotinamide adenine dinucleotide - reduced | cytosol | - | WP_000383479.1 | -
shikimate kinase | ATP + Shikimate → ADP + proton + Shikimate 5-phosphate | cytosol | 2.7.1.71 | 1005440.3.4009_1.peg | -
3-phosphoshikimate 1-carboxyvinyltransferase | Phosphoenolpyruvate + Shikimate 5-phosphate ⇌ 5-O-(1-Carboxyvinyl)-3-phosphoshikimate + hydrogenphosphate | cytosol | 2.5.1.19 | 1005440.3.1139_6.peg | -
chorismate synthase | 5-O-(1-Carboxyvinyl)-3-phosphoshikimate → chorismate + hydrogenphosphate | cytosol | 4.2.3.5 | 1005440.3.2990.peg | -
chorismate mutase | chorismate → Prephenate | cytosol | 5.4.99.5 | 1005440.3.3297_10_13.peg or 1005440.3.3298_10_23.peg | -
L-arogenate aminotransferase | L-Arogenate + 2-Oxoglutarate ⇌ L-glutamate + Prephenate | cytosol | - | BB95_RS06255 or WP_001297164.1 | -
Phenylalanine Transaminase | 2-Oxoglutarate + L-phenylalanine ⇌ L-glutamate + keto-phenylpyruvate | cytosol | 2.6.1.1, 2.6.1.42, 2.6.1.5, 2.6.1.57, 2.6.1.58, 2.6.1.9 | 1005440.3.1159_21.peg or 1005440.3.2646_20.peg or 1005440.3.4767_16.peg | -
L-arogenate:2-oxoglutarate aminotransferase | L-Arogenate + Oxaloacetate ⇌ L-aspartate + Prephenate | cytosol | 2.6.1.57 | 1005440.3.1159_21.peg or 1005440.3.2646_20.peg or 1005440.3.4767_16.peg | -
prephenate dehydratase | proton + Prephenate → Carbon dioxide + Water + keto-phenylpyruvate | cytosol | 4.2.1.51 | 1005440.3.3297_10_13.peg | -
L-quinate:NADP+ 3-oxidoreductase | Nicotinamide adenine dinucleotide phosphate + Quinate ⇌ 3-Dehydroquinate + proton + Nicotinamide adenine dinucleotide phosphate - reduced | cytosol | - | WP_000383479.1 | -
Quinate:NAD+ 5-oxidoreductase | Nicotinamide adenine dinucleotide + Quinate ⇌ 3-Dehydroquinate + proton + Nicotinamide adenine dinucleotide - reduced | cytosol | - | WP_000383479.1 | -
Melilotate 3-monooxygenase | proton + Melilotate + Nicotinamide adenine dinucleotide - reduced + O2 → 3-(2,3-Dihydroxyphenyl)propanoate + Water + Nicotinamide adenine dinucleotide | cytosol | 1.14.13.4 | BB95_RS21070 | -
Phenylacetate Coenzyme A Ligase | ATP + Coenzyme A + phenylacetate → AMP + phenylacetyl-CoA(4-) + Diphosphate | cytosol | 6.2.1.30 | - | -
predicted multicomponent oxygenase/reductase subunit for phenylacetic acid degradation | Water + O2 + phenylacetyl-CoA(4-) → cis-dihydrodiol derivative of phenylacetyl-CoA | cytosol | 1.14.13.149 | - | -
Beta-ketoadipyl-CoA thiolase | Coenzyme A + cis-dihydrodiol derivative of phenylacetyl-CoA + Water → Acetyl-CoA + 3-hydroxyadipyl-CoA | cytosol | 2.3.1.16 | - | -
L-Phenylalanine Carboxy-Lyase | proton + L-phenylalanine → Carbon dioxide + 2-phenylethanamine | cytosol | 4.1.1.28, 4.1.1.53 | WP_001005582.1 or BB95_RS23110 | -
Phenylpropanoate Dioxygenase | proton + Nicotinamide adenine dinucleotide - reduced + O2 + Phenylpropanoate → cis-3-(3-carboxyethyl)-3,5-cyclohexadiene-1,2-diol + Nicotinamide adenine dinucleotide | cytosol | 1.14.12.19 | BB95_RS08640 or BB95_RS08635 or (BB95_RS0125460 and BB95_RS08625) | -
2,3-dihydroxyphenylpropionate dehydrogenase | cis-3-(3-carboxyethyl)-3,5-cyclohexadiene-1,2-diol + Nicotinamide adenine dinucleotide → 3-(2,3-Dihydroxyphenyl)propanoate + proton + Nicotinamide adenine dinucleotide - reduced | cytosol | 1.3.1.87 | BB95_RS08630 | -
L-Phenylalanine ammonia-lyase | L-phenylalanine ⇌ trans-Cinnamate + Ammonium | cytosol | - | WP_001301840.1 or BB95_RS27090 | -
Cinnamate dioxygenase | trans-Cinnamate + proton + Nicotinamide adenine dinucleotide - reduced + O2 → cis-3-(3-carboxyethenyl)-3,5-cyclohexadiene-1,2-diol + Nicotinamide adenine dinucleotide | cytosol | 1.14.12.19, 1.14.12.- | BB95_RS08640 or BB95_RS08635 | -
2,3-dihydroxycinnamate dehydrogenase | cis-3-(3-carboxyethenyl)-3,5-cyclohexadiene-1,2-diol + Nicotinamide adenine dinucleotide → 2,3-dihydroxicinnamic acid + proton + Nicotinamide adenine dinucleotide - reduced | cytosol | 1.3.1.87 | BB95_RS08630 | -

Genes: BB95_RS21070, 1005440.3.3297_10_13.peg, 1005440.3.3298_10_23.peg, 1005440.3.2990.peg, BB95_RS08640, BB95_RS08635, BB95_RS13210, BB95_RS19110, BB95_RS08365, BB95_RS08630, BB95_RS21065, WP_000439863.1, BB95_RS05055, BB95_RS13280, BB95_RS21060, BB95_RS21045, WP_001013510.1, BB95_RS06255, WP_001297164.1, 1005440.3.1159_21.peg, 1005440.3.2646_20.peg, 1005440.3.4767_16.peg, BB95_RS21055, WP_000160723.1, WP_001005582.1, BB95_RS23110, BB95_RS0125460, BB95_RS08625, 1005440.3.1139_6.peg, WP_001301840.1, BB95_RS27090, WP_000383479.1, BB95_RS01900, BB95_RS13285, WP_000451254.1, 1005440.3.4009_1.peg

Subsystem: Phenylalanine metabolism